One subsystem of model_alt (HerbertYao/algal-pcFBA), a genome-scale metabolic model of Chlamydomonas reinhardtii: 19 reactions and 19 genes.

1. 2-dehydropantoate formaldehyde-lyase (3-methyl-2-oxobutanoate-forming), EC 2.1.2.11, 4.1.2.12
   2-Dehydropantoate + 4.2735 enzyme_2DHPFALDL <=> 3-Methyl-2-oxobutanoate + Formaldehyde + 4.2735 enzyme_2DHPFALDL_rev  (cytosol)
   Genes: Cre12.g508550.t1.1

2. CoA:apo-[acyl-carrier-protein] pantetheinephosphotransferase, cytosol, EC 2.7.8.7
   Apo-[acyl-carrier-protein] + CoA + 4.2735 enzyme_ACPS1 <=> acyl carrier protein + Adenosine 3',5'-bisphosphate + 4.2735 enzyme_ACPS1_rev  (cytosol)
   Genes: (Cre01.g018500.t1.1 or Cre07.g323750.t1.1) and Cre13.g577100.t1.2

3. Pantoate:NADP+ 2-oxidoreductase, mitochondria
   NADP+ [mitochondria] + (R)-Pantoate [mitochondria] + 4.2735 enzyme_PNORm [cytosol] <=> 2-Dehydropantoate [mitochondria] + H+ [mitochondria] + NADPH [mitochondria] + 4.2735 enzyme_PNORm_rev [cytosol]
   Genes: Cre03.g163350.t1.2

4. Pantoate:NADP+ 2-oxidoreductase, nucleus, EC 1.1.1.169
   NADP+ [nucleus] + (R)-Pantoate [nucleus] + 4.2735 enzyme_PNORn [cytosol] <=> 2-Dehydropantoate [nucleus] + H+ [nucleus] + NADPH [nucleus] + 4.2735 enzyme_PNORn_rev [cytosol]
   Genes: Cre03.g163350.t1.2

5. CoA:apo-[acyl-carrier-protein] pantetheinephosphotransferase, mitochondria
   Apo-[acyl-carrier-protein] [mitochondria] + CoA [mitochondria] + 4.2735 enzyme_ACPS1m [cytosol] <=> acyl carrier protein [mitochondria] + Adenosine 3',5'-bisphosphate [mitochondria] + 4.2735 enzyme_ACPS1m_rev [cytosol]
   Genes: (Cre01.g018500.t1.1 or Cre07.g323750.t1.1) and Cre13.g577100.t1.2

6. ATP:pantothenoyl-L-cysteine 4'-phosphotransferase, EC 2.7.1.33
   N-((R)-pantothenoyl)-L-cysteine + ATP + 4.2735 enzyme_APCPT => N-((R)-4-Phosphopantothenoyl)-L-cysteine + ADP + H+ + 4.2735 enzyme_APCPT_rev  (cytosol)
   Genes: Cre13.g572500.t1.2 or Cre13.g591400.t1.1

7. L-cysteine carboxy-lyase
   N-((R)-4-Phosphopantothenoyl)-L-cysteine + H+ + 4.2735 enzyme_CYSCL => CO2 + Pantetheine 4'-phosphate + 4.2735 enzyme_CYSCL_rev  (cytosol)
   Genes: Cre10.g423450.t1.2

8. ATP:pantetheine-4'-phosphate adenylyltransferase, EC 2.7.7.3
   ATP + 2 H+ + Pantetheine 4'-phosphate + 4.2735 enzyme_APPAT <=> Dephospho-CoA + Diphosphate + 4.2735 enzyme_APPAT_rev  (cytosol)
   Genes: Cre13.g590550.t1.1

9. ATP:dephospho-CoA 3'-phosphotransferase
   ATP + Dephospho-CoA + 4.2735 enzyme_ADCPT => ADP + CoA + H+ + 4.2735 enzyme_ADCPT_rev  (cytosol)
   Genes: Cre10.g436150.t1.1 or Cre13.g586250.t1.2

10. ATP:pantetheine 4'-phosphotransferase, EC 2.7.1.33, 2.7.1.34
   ATP + Pantetheine + 4.2735 enzyme_APNPT => ADP + H+ + Pantetheine 4'-phosphate + 4.2735 enzyme_APNPT_rev  (cytosol)
   Genes: Cre13.g572500.t1.2 or Cre13.g591400.t1.1

11. ATP:pantothenate 4'-phosphotransferase
   ATP + (R)-Pantothenate + 4.2735 enzyme_APPT => D-4'-Phosphopantothenate + ADP + H+ + 4.2735 enzyme_APPT_rev  (cytosol)
   Genes: Cre13.g572500.t1.2 or Cre13.g591400.t1.1

12. 4'-Phosphopantothenate:L-cysteine ligase
   D-4'-Phosphopantothenate + ATP + L-Cysteine + 4.2735 enzyme_PPCL => N-((R)-4-Phosphopantothenoyl)-L-cysteine + AMP + H+ + Diphosphate + 4.2735 enzyme_PPCL_rev  (cytosol)
   Genes: Cre01.g048050.t1.2

13. 4'-Phosphopantothenate:L-cysteine ligase (CTP)
   D-4'-Phosphopantothenate + CTP + L-Cysteine + 4.2735 enzyme_PPCL_CTP => N-((R)-4-Phosphopantothenoyl)-L-cysteine + CMP + H+ + Diphosphate + 4.2735 enzyme_PPCL_CTP_rev  (cytosol)
   Genes: Cre01.g048050.t1.2

14. Pantoate:beta-alanine ligase (AMP-forming), EC 6.3.2.1
   beta-Alanine [mitochondria] + ATP [mitochondria] + (R)-Pantoate [mitochondria] + 4.2735 enzyme_PBALm [cytosol] => AMP [mitochondria] + 3 H+ [mitochondria] + (R)-Pantothenate [mitochondria] + Diphosphate [mitochondria] + 4.2735 enzyme_PBALm_rev [cytosol]
   Genes: Cre02.g090150.t1.2

15. pyruvate:pyruvate acetaldehydetransferase (decarboxylating), mitochondria
   H+ [mitochondria] + 2 Pyruvate [mitochondria] + 4.2735 enzyme_PPATDm [cytosol] => (S)-2-Acetolactate [mitochondria] + CO2 [mitochondria] + 4.2735 enzyme_PPATDm_rev [cytosol]
   Genes: Cre01.g055453.t1.1 and Cre09.g386758.t1.1

16. 2,3-Dihydroxy-3-methylbutanoate:NADP+ oxidoreductase (isomerizing), mitochondria
   (S)-2-Acetolactate [mitochondria] + H+ [mitochondria] + NADPH [mitochondria] + 4.2735 enzyme_DMORm [cytosol] => (R)-2,3-Dihydroxy-3-methylbutanoate [mitochondria] + NADP+ [mitochondria] + 4.2735 enzyme_DMORm_rev [cytosol]
   Genes: Cre10.g434750.t1.2

17. 2,3-Dihydroxy-3-methylbutanoate hydro-lyase
   (R)-2,3-Dihydroxy-3-methylbutanoate [mitochondria] + 4.2735 enzyme_DMHL [cytosol] => 3-Methyl-2-oxobutanoate [mitochondria] + H2O [mitochondria] + 4.2735 enzyme_DMHL_rev [cytosol]
   Genes: Cre03.g206600.t1.2

18. branched-chain-amino-acid transaminase, valine forming, mitochondria
   3-Methyl-2-oxobutanoate [mitochondria] + L-Glutamate [mitochondria] + 4.2735 enzyme_BCTA_val_m [cytosol] <=> 2-Oxoglutarate [mitochondria] + L-Valine [mitochondria] + 4.2735 enzyme_BCTA_val_m_rev [cytosol]
   Genes: Cre10.g458050.t1.2 or Cre05.g245900.t1.2

19. 5,10-Methylenetetrahydrofolate:3-methyl-2-oxobutanoate hydroxymethyltransferase, EC 2.1.2.11
   3-Methyl-2-oxobutanoate [mitochondria] + H2O [mitochondria] + 5,10-Methylenetetrahydrofolate [mitochondria] + 4.2735 enzyme_MTMOHT [cytosol] => 2-Dehydropantoate [mitochondria] + 5,6,7,8-Tetrahydrofolate [mitochondria] + 4.2735 enzyme_MTMOHT_rev [cytosol]
   Genes: Cre12.g508550.t1.1

Subsystem: Pantothenate and CoA biosynthesis